Purine and Pyrimidine Biosynthesis in an organism or community that the file does not name
Subsystem of W289_S348.asm1 (Gibbons-Lab/2023_cdiff_venturelli), a genome-scale metabolic model of an organism or community that the file does not name. It holds 24 reactions and 24 genes.
The model file names no subsystems; reactions are grouped by the subsystem or pathway that their identifiers have in BiGG, VMH, KEGG or MetaCyc, so a group may be only a fragment of its pathway.

1. Adenylosuccinate synthase, EC 6.3.4.4
   L-Aspartate + GTP + IMP => N6-(1,2-Dicarboxyethyl)-AMP + GDP + 2 H+ + Phosphate  (cytosol)
   Genes: W289_S348_k141_14_67

2. Adenylsuccinate lyase, EC 4.3.2.2
   N6-(1,2-Dicarboxyethyl)-AMP <=> AMP + Fumarate  (cytosol)
   Genes: W289_S348_k141_6_284

3. Adenylosuccinate lyase, EC 4.3.2.2
   (S)-2-[5-Amino-1-(5-phospho-D-ribosyl)imidazole-4-carboxamido]succinate <=> 5-Amino-1-(5-Phospho-D-ribosyl)imidazole-4-carboxamide + Fumarate  (cytosol)
   Genes: W289_S348_k141_6_284

4. Phosphoribosylaminoimidazolecarboxamide formyltransferase, EC 2.1.2.3
   10-Formyltetrahydrofolate + 5-Amino-1-(5-Phospho-D-ribosyl)imidazole-4-carboxamide <=> 5-Formamido-1-(5-phospho-D-ribosyl)imidazole-4-carboxamide + 5,6,7,8-Tetrahydrofolate  (cytosol)
   Genes: W289_S348_k141_4_217

5. IMP cyclohydrolase, EC 2.1.2.3, 3.5.4.10
   H2O + IMP <=> 5-Formamido-1-(5-phospho-D-ribosyl)imidazole-4-carboxamide  (cytosol)
   Genes: W289_S348_k141_56_8

6. Phosphoribosylglycinamide formyltransferase, EC 2.1.2.2
   10-Formyltetrahydrofolate + N1-(5-Phospho-D-ribosyl)glycinamide <=> N2-Formyl-N1-(5-phospho-D-ribosyl)glycinamide + H+ + 5,6,7,8-Tetrahydrofolate  (cytosol)
   Genes: W289_S348_k141_56_7

7. Phosphoribosylformylglycinamidine synthase, EC 6.3.5.3
   ATP + N2-Formyl-N1-(5-phospho-D-ribosyl)glycinamide + L-Glutamine + H2O => ADP + 2-(Formamido)-N1-(5-phospho-D-ribosyl)acetamidine + L-Glutamate + 2 H+ + Phosphate  (cytosol)
   Genes: W289_S348_k141_56_10

8. Phosphoribosylaminoimidazole synthase, EC 6.3.3.1
   ATP + 2-(Formamido)-N1-(5-phospho-D-ribosyl)acetamidine => ADP + 5-amino-1-(5-phospho-D-ribosyl)imidazole + H+ + Phosphate  (cytosol)
   Genes: W289_S348_k141_56_6

9. Phosphoribosylaminoimidazole carboxylase, EC 6.3.4.18
   5-amino-1-(5-phospho-D-ribosyl)imidazole + ATP + Bicarbonate => 5-phosphoribosyl-5-carboxyaminoimidazole + ADP + H+ + Phosphate  (cytosol)
   Genes: W289_S348_k141_45_18

10. Phosphoribosylaminoimidazole carboxylase (mutase rxn), EC 5.4.99.18
   5-amino-1-(5-phospho-D-ribosyl)imidazole-4-carboxylate <=> 5-phosphoribosyl-5-carboxyaminoimidazole  (cytosol)
   Genes: W289_S348_k141_45_18

11. Aspartate carbamoyltransferase, EC 2.1.3.2
   L-Aspartate + Carbamoyl phosphate => N-Carbamoyl-L-aspartate + H+ + Phosphate  (cytosol)
   Genes: W289_S348_k141_49_3

12. Dihydroorotase, EC 3.5.2.3
   (S)-Dihydroorotate + H2O <=> N-Carbamoyl-L-aspartate + H+  (cytosol)
   Genes: W289_S348_k141_14_55 or W289_S348_k141_44_112

13. Dihydoorotic acid dehydrogenase (quinone8)
   (S)-Dihydroorotate + Ubiquinone-8 => Orotate + Ubiquinol-8  (cytosol)
   Genes: (W289_S348_k141_45_27 and W289_S348_k141_45_28) or (W289_S348_k141_45_28 and W289_S348_k141_67_77) or (W289_S348_k141_45_28 and W289_S348_k141_71_86)

14. Orotate phosphoribosyltransferase, EC 2.4.2.10
   Orotidine 5'-phosphate + Diphosphate <=> Orotate + 5-Phospho-alpha-D-ribose 1-diphosphate  (cytosol)
   Genes: W289_S348_k141_45_26

15. Glutamine phosphoribosyldiphosphate amidotransferase, EC 2.4.2.14
   L-Glutamine + H2O + 5-Phospho-alpha-D-ribose 1-diphosphate => L-Glutamate + Diphosphate + 5-Phospho-beta-D-ribosylamine  (cytosol)
   Genes: W289_S348_k141_56_5

16. Phosphoribosylglycinamide synthase, EC 6.3.4.13
   ATP + Glycine + 5-Phospho-beta-D-ribosylamine <=> ADP + N1-(5-Phospho-D-ribosyl)glycinamide + H+ + Phosphate  (cytosol)
   Genes: W289_S348_k141_56_9

17. GAR transformylase-T, EC 2.1.2.-
   ATP + Formate + N1-(5-Phospho-D-ribosyl)glycinamide => ADP + N2-Formyl-N1-(5-phospho-D-ribosyl)glycinamide + H+ + Phosphate  (cytosol)
   Genes: W289_S348_k141_56_7

18. IMP dehydrogenase, EC 1.1.1.205
   H2O + IMP + Nicotinamide adenine dinucleotide => H+ + Nicotinamide adenine dinucleotide - reduced + Xanthosine 5'-phosphate  (cytosol)
   Genes: W289_S348_k141_34_393

19. GMP synthase, EC 6.3.5.2
   ATP + Ammonium + Xanthosine 5'-phosphate => AMP + GMP + 2 H+ + Diphosphate  (cytosol)
   Genes: W289_S348_k141_45_15

20. GMP synthase, EC 6.3.5.2
   ATP + L-Glutamine + H2O + Xanthosine 5'-phosphate => AMP + L-Glutamate + GMP + 2 H+ + Diphosphate  (cytosol)
   Genes: W289_S348_k141_45_15

21. Orotidine-5'-phosphate decarboxylase, EC 4.1.1.23
   H+ + Orotidine 5'-phosphate => CO2 + UMP  (cytosol)
   Genes: W289_S348_k141_14_3

22. Phosphoribosylaminoimidazolesuccinocarboxamide synthase, EC 6.3.2.6
   5-amino-1-(5-phospho-D-ribosyl)imidazole-4-carboxylate + L-Aspartate + ATP => (S)-2-[5-Amino-1-(5-phospho-D-ribosyl)imidazole-4-carboxamido]succinate + ADP + H+ + Phosphate  (cytosol)
   Genes: W289_S348_k141_56_4 or W289_S348_k141_66_122

23. YUMP synthetase
   Alpha-D-Ribose 5-phosphate + Uracil <=> H2O + Pseudouridine 5 phosphate  (cytosol)
   Genes: W289_S348_k141_6_263

24. MNXR70450
   H2O + Nicotinamide adenine dinucleotide + Uracil <=> Barbiturate + H+ + Nicotinamide adenine dinucleotide - reduced  (cytosol)